One subsystem of AGORA2 Streptococcus downei MFe28, a genome-scale metabolic model of Streptococcus downei MFe28, version 2.01: 19 reactions and 12 genes.

1. 4-amino-4-deoxychorismate synthase, EC 2.6.1.85
   chorismate + L-glutamine → 4-amino-4-deoxychorismate + L-glutamate  (cytosol)
   Genes: Streptococcus_downei_MFe28__.RAST.CDS.1936 or Streptococcus_downei_MFe28__.RAST.CDS.1936

2. dihydrofolate synthase, EC 6.3.2.12
   ATP + Dihydropteroate + L-glutamate → ADP + 7,8-Dihydrofolate + H+ + phosphate  (cytosol)
   Genes: (Streptococcus_downei_MFe28__.RAST.CDS.1411 or Streptococcus_downei_MFe28__.RAST.CDS.1557) and (Streptococcus_downei_MFe28__.RAST.CDS.1557 or Streptococcus_downei_MFe28__.RAST.CDS.1411)

3. dihydrofolate reductase, EC 1.5.1.3
   7,8-Dihydrofolate + NADP+ ⇌ Folate + NADPH  (cytosol)
   Genes: Streptococcus_downei_MFe28__.RAST.CDS.1358

4. Dihydrofolate Reductase, EC 1.5.1.3
   7,8-Dihydrofolate + H+ + NADPH ⇌ NADP+ + 5,6,7,8-Tetrahydrofolate  (cytosol)
   Genes: Streptococcus_downei_MFe28__.RAST.CDS.1358

5. TetrahydrofolateL-glutamate gamma-ligase (ADP-forming), EC 6.3.2.17
   ATP + L-glutamate + 5,6,7,8-Tetrahydrofolate → ADP + H+ + phosphate + Tetrahydrofolyl-[Glu](2)  (cytosol)
   Genes: (Streptococcus_downei_MFe28__.RAST.CDS.1557 or Streptococcus_downei_MFe28__.RAST.CDS.1411) and (Streptococcus_downei_MFe28__.RAST.CDS.1557 or Streptococcus_downei_MFe28__.RAST.CDS.1411)

6. Formate-Tetrahydrofolate Ligase, EC 6.3.2.17
   ATP + Formate + 5,6,7,8-Tetrahydrofolate → 10-Formyltetrahydrofolate + ADP + phosphate  (cytosol)
   Genes: Streptococcus_downei_MFe28__.RAST.CDS.1263

7. Folylpolyglutamate Synthetase (10Fthf), EC 6.3.2.17
   10-Formyltetrahydrofolate + ATP + 4 L-glutamate → 10-formyltetrahydrofolate-[Glu](5) + ADP + 3 H2O + H+ + phosphate  (cytosol)
   Genes: (Streptococcus_downei_MFe28__.RAST.CDS.1557 or Streptococcus_downei_MFe28__.RAST.CDS.1411) and (Streptococcus_downei_MFe28__.RAST.CDS.1411 or Streptococcus_downei_MFe28__.RAST.CDS.1557)

8. Methenyltetrahydrofolate Cyclohydrolase, EC 3.5.4.9
   H2O + 5,10-Methenyltetrahydrofolate ⇌ 10-Formyltetrahydrofolate + H+  (cytosol)
   Genes: Streptococcus_downei_MFe28__.RAST.CDS.1263 or (Streptococcus_downei_MFe28__.RAST.CDS.2054 and Streptococcus_downei_MFe28__.RAST.CDS.2054)

9. dihydroneopterin aldolase, EC 4.1.2.25
   Dihydroneopterin → 2-Amino-4-hydroxy-6-hydroxymethyl-7,8-dihydropteridine + glycolaldehyde  (cytosol)
   Genes: Streptococcus_downei_MFe28__.RAST.CDS.1414

10. dihydropteroate synthase, EC 2.5.1.15
   2-Amino-4-hydroxy-6-hydroxymethyl-7,8-dihydropteridine + 4-Aminobenzoate → Dihydropteroate + H2O  (cytosol)
   Genes: Streptococcus_downei_MFe28__.RAST.CDS.1413

11. 2-amino-4-hydroxy-6-hydroxymethyldihydropteridine diphosphokinase, EC 2.7.6.3
   2-Amino-4-hydroxy-6-hydroxymethyl-7,8-dihydropteridine + ATP → 2-Amino-4-hydroxy-6-hydroxymethyl-7,8-dihydropteridine diphosphate + AMP + H+  (cytosol)
   Genes: Streptococcus_downei_MFe28__.RAST.CDS.1415

12. dihydropteroate synthase, EC 2.5.1.15
   2-Amino-4-hydroxy-6-hydroxymethyl-7,8-dihydropteridine diphosphate + 4-Aminobenzoate → Dihydropteroate + Diphosphate  (cytosol)
   Genes: Streptococcus_downei_MFe28__.RAST.CDS.1413

13. 5-Formethyltetrahydrofolate Cyclo-Ligase, EC 6.3.3.2
   5-formyltetrahydrofolate(2-) + ATP → ADP + 5,10-Methenyltetrahydrofolate + phosphate  (cytosol)
   Genes: Streptococcus_downei_MFe28__.RAST.CDS.265

14. Methylenetetrahydrofolate Dehydrogenase (NADP), EC 1.5.1.5
   5,10-Methylenetetrahydrofolate + NADP+ ⇌ 5,10-Methenyltetrahydrofolate + NADPH  (cytosol)
   Genes: Streptococcus_downei_MFe28__.RAST.CDS.2054 and Streptococcus_downei_MFe28__.RAST.CDS.2054

15. methylenetetrahydrofolate reductase NADPH2, EC 1.5.1.20
   5-Methyltetrahydrofolate + NADP+ ⇌ 2 H+ + 5,10-Methylenetetrahydrofolate + NADPH  (cytosol)
   Genes: Streptococcus_downei_MFe28__.RAST.CDS.1860

16. GTP 7, 8-8, 9-Dihydrolase, EC 3.5.4.16
   GTP + H2O → Formamidopyrimidine nucleoside triphosphate  (cytosol)
   Genes: Streptococcus_downei_MFe28__.RAST.CDS.1412

17. Formamidopyrimidine Nucleoside Triphosphate 7, 8-8, 9-Dihydrolase, EC 3.5.4.16
   Formamidopyrimidine nucleoside triphosphate + H2O → 2,5-Diaminopyrimidine nucleoside triphosphate + Formate + H+  (cytosol)
   Genes: Streptococcus_downei_MFe28__.RAST.CDS.1412

18. GTP 7, 8-8, 9-Dihydrolase, EC 3.5.4.16
   2,5-Diaminopyrimidine nucleoside triphosphate → 2,5-Diamino-6-(5-triphosphoryl-3,4-trihydroxy-2-oxopentyl)- amino-4-oxopyrimidine  (cytosol)
   Genes: Streptococcus_downei_MFe28__.RAST.CDS.1412

19. 2-Amino-4-Hydroxy-6- (Erythro-1, 2, 3-Trihydroxypropyl) Dihydropteridine Triphosphate 7, 8-8, 9-Dihydrolase, EC 3.5.4.16
   7,8-dihydroneopterin 3-triphosphate(4-) + H2O → 2,5-Diamino-6-(5-triphosphoryl-3,4-trihydroxy-2-oxopentyl)- amino-4-oxopyrimidine  (cytosol)
   Genes: Streptococcus_downei_MFe28__.RAST.CDS.1412

Subsystem: Folate metabolism